Vitamin B12 metabolism in Streptococcus salivarius K12
Subsystem of AGORA2 Streptococcus salivarius K12, a genome-scale metabolic model of Streptococcus salivarius K12, version 2.01. It holds 11 reactions and 1 gene.

- Adenosyl cobyrinate diamide + 4 ATP + 4 L-glutamine + 4 H2O -> adenosyl-cobyric acid + 4 ADP + 4 L-glutamate + 4 H+ + 4 phosphate in the cytosol. adenosylcobyric acid synthase (glutamine-hydrolysing) (EC 6.3.5.10), encoded by 1200793.3.783.peg.
- ATP + Cobinamide + H+ <-> Adenosyl cobinamide + triphosphate(5-) in the cytosol. Cobinamide adenyltransferase (EC 2.5.1.17), no gene assigned.
- Adenosyl cobinamide + ATP -> Adenosyl cobinamide phosphate + ADP + H+ in the cytosol. Adenosyl cobinamide kinase (EC 2.7.1.156), no gene assigned.
- Adenosyl cobinamide phosphate + GTP + H+ -> Adenosine-GDP-cobinamide + Diphosphate in the cytosol. Adenosyl cobinamide phosphate guanyltransferase (EC 2.7.1.156), no gene assigned.
- Adenosine-GDP-cobinamide + N1-(alpha-D-ribosyl)-5,6-dimethylbenzimidazole -> Adenosylcobalamin + GMP + H+ in the cytosol. Adenosylcobalamin 5-phosphate synthase (EC 3.1.3.73), no gene assigned.
- 2 S-Adenosyl-L-methionine + Coproporphyrinogen III -> 2 CO2 + 2 5-Deoxyadenosine + 2 L-methionine + Protoporphyrinogen IX in the cytosol. Oxygen Independent coproporphyrinogen-III oxidase (EC 1.3.99.22), no gene assigned.
- 3 Fumarate + Protoporphyrinogen IX -> Protoporphyrin + 3 Succinate in the cytosol. protoporphyrinogen oxidase (anaerobic) (EC 1.3.3.4), no gene assigned.
- N1-(5-Phospho-alpha-D-ribosyl)-5,6-dimethylbenzimidazole + H2O -> phosphate + N1-(alpha-D-ribosyl)-5,6-dimethylbenzimidazole in the cytosol. alpha-ribazole 5-phosphate phosphatase (EC 3.1.3.-), no gene assigned.
- 2 S-Adenosyl-L-methionine + Uroporphyrinogen III -> 2 S-Adenosyl-L-homocysteine + dihydrosirohydrochlorin + H+ in the cytosol. uroporphyrinogen methyltransferase (EC 2.1.1.107), no gene assigned.
- dihydrosirohydrochlorin + NAD+ -> H+ + NADH + sirohydrochlorin in the cytosol. sirohydrochlorin dehydrogenase (NAD) (EC 1.3.1.76, 2.1.1.107), no gene assigned.
- Fe2+ + sirohydrochlorin -> 3 H+ + Siroheme in the cytosol. sirohydrochlorin ferrochelatase (EC 2.1.1.107, 1.3.1.76, 4.99.1.4), no gene assigned.